panGardnerella_vaginalis (korem-lab/pymgpipe): Pyruvate metabolism
Organism: Gardnerella vaginalis
10 reactions.

reaction | equation | compartment | EC | gene rule | PMID
ACALD: acetaldehyde dehydrogenase (acetylating) | Acetaldehyde + CoA + NAD+ <-> Acetyl-CoA + H+ + NADH | cytosol | 1.2.1.10 | - | -
ACCOACL: Acetyl-CoA:carbon-dioxide ligase (ADP-forming) | Acetyl-CoA + Carboxybiotin-carboxyl-carrier protein -> Holocarboxylase (biotin covalent bound to Lys residue of apoC) + Malonyl-CoA | cytosol | - | - | -
PTAr: phosphotransacetylase | Acetyl-CoA + phosphate <-> Acetyl phosphate + CoA | cytosol | 2.3.1.8 | - | -
ACKr: acetate kinase | Acetate + ATP <-> Acetyl phosphate + ADP | cytosol | 2.7.2.1, 2.7.2.15 | - | -
ALCD19: alcohol dehydrogenase (glycerol) | D-Glyceraldehyde + H+ + NADH <-> Glycerol + NAD+ | cytosol | 1.1.1.21, 1.1.1.72 | - | -
L_LACD: L-Lactate dehydrogenase, irreversible | 2 Ferricytochrome c + L-lactate -> 2 Ferrocytochrome C + 2 H+ + Pyruvate | cytosol | - | - | -
PFL: pyruvate formate lyase | CoA + Pyruvate -> Acetyl-CoA + Formate | cytosol | 2.3.1.54 | - | -
L_LACD2: L-Lactate dehydrogenase (ubiquinone) | L-lactate + Ubiquinone-8 -> Pyruvate + Ubiquinol-8 | cytosol | 1.1.2.3 | - | -
L_LACD3: L-Lactate dehydrogenase (menaquinone) | L-lactate + Menaquinone 8 -> Menaquinol 8 + Pyruvate | cytosol | 1.1.2.3 | - | -
PPCr: phosphoenolpyruvate carboxylase, reversible | H+ + Oxaloacetate + phosphate <-> CO2 + H2O + Phosphoenolpyruvate | cytosol | - | - | -